AGORA2 Moraxella catarrhalis BC8: Beta-alanine metabolism
Organism: Moraxella catarrhalis BC8
7 reactions and 11 genes.
Reactions are grouped by the subsystem they have in other AGORA2 strains.

1. 3-Hydroxyisobutyryl-Coenzyme A Hydrolase (3HPCOAHYD), EC 3.1.2.4
   3-hydroxypropanoyl-CoA(4-) + H2O => 3-hydroxypropionate + CoA + H+  (cytoplasm)
   Genes: E9U_RS02285

2. Aminobutyraldehyde Dehydrogenase (ABUTD), EC 1.2.1.-, 1.2.1.19, 1.2.1.3
   4-Aminobutanal + H2O + NAD+ => 4-Aminobutanoate + 2 H+ + NADH  (cytoplasm)
   Genes: E9U_RS06210 or E9U_RS06205 or WP_003671474.1 or WP_003660239.1 or E9U_RS00360

3. 4-Aminobutyraldehyde:nad[c]+ oxidoreductase (ABUTR), EC 1.2.1.3
   4-Aminobutanal + H2O + NADP+ <=> 4-Aminobutanoate + 2 H+ + NADPH  (cytoplasm)
   Genes: E9U_RS06210 or WP_003671474.1 or E9U_RS06205

4. Aspartate 1-Decarboxylase (ASP1DC), EC 4.1.1.11, 4.1.1.15
   L-aspartate + H+ => beta-alanine + CO2  (cytoplasm)
   Genes: 857574.3.756.peg

5. N-(D-1-carboxyethyl)-beta-alanine:NAD+ oxidoreductase(beta-alanine-forming) (CEBALAOR)
   beta-Alanopine + H2O + NAD+ <=> beta-alanine + H+ + NADH + Pyruvate  (cytoplasm)
   Genes: WP_003670881.1 or E9U_RS02340

6. beta-Alanyl-CoA cmmonia-lyase (BACOAAL)
   beta-Alanyl-CoA <=> H+ + Ammonium + acryloyl-CoA(4-)  (cytoplasm)
   Genes: E9U_RS01920 or WP_003667370.1

7. Beta-Aminopropion Aldehyde:NAD+ Oxidoreductase (BAMPPALDOX)
   beta-Aminopropion aldehyde + H2O + NAD+ => beta-alanine + 2 H+ + NADH  (cytoplasm)
   Genes: E9U_RS06205 or WP_003671474.1 or E9U_RS06210